Biosynthesis of nucleotide sugars - Propioniciclava soli
KEGG pathway psoi01250
Organism: Propioniciclava soli (Prokaryotes > Bacteria > Actinomycetota > Propioniciclava)
Projected from a reference pathway through KEGG orthologs, so not all of it need apply to this organism.
Only part of this genome's gene assignments is listed here.
Class: Pathway map

UDP-GlcNAc biosynthesis, prokaryotes, Fru-6P => UDP-GlcNAc (module M00909, complete in this genome)
1. D-Fructose 6-phosphate => D-Glucosamine 6-phosphate. L-Glutamine + D-Fructose 6-phosphate <=> L-Glutamate + D-Glucosamine 6-phosphate (R00768, EC 2.6.1.16). Catalysed by glutamine---fructose-6-phosphate transaminase (isomerizing): glmS (PCC79_04950).
2. D-Glucosamine 6-phosphate => alpha-D-Glucosamine 1-phosphate. alpha-D-Glucosamine 1-phosphate <=> D-Glucosamine 6-phosphate (R02060, EC 5.4.2.10). Catalysed by phosphoglucosamine mutase: glmM (PCC79_04920).
3. alpha-D-Glucosamine 1-phosphate => N-Acetyl-alpha-D-glucosamine 1-phosphate. Acetyl-CoA + alpha-D-Glucosamine 1-phosphate <=> CoA + N-Acetyl-alpha-D-glucosamine 1-phosphate (R05332, EC 2.3.1.157). Catalysed by bifunctional UDP-N-acetylglucosamine pyrophosphorylase / glucosamine-1-phosphate N-acetyltransferase: glmU (PCC79_03245).
4. N-Acetyl-alpha-D-glucosamine 1-phosphate => UDP-N-acetyl-alpha-D-glucosamine. UTP + N-Acetyl-alpha-D-glucosamine 1-phosphate <=> Diphosphate + UDP-N-acetyl-alpha-D-glucosamine (R00416, EC 2.7.7.23). Catalysed by bifunctional UDP-N-acetylglucosamine pyrophosphorylase / glucosamine-1-phosphate N-acetyltransferase: glmU.

dTDP-L-Rha biosynthesis, Glc-1P => dTDP-L-Rha (module M00793, complete in this genome)
1. D-Glucose 1-phosphate => dTDP-glucose. Reaction R02328.
2. dTDP-glucose => dTDP-4-oxo-6-deoxy-D-glucose. dTDP-glucose <=> dTDP-4-oxo-6-deoxy-D-glucose + H2O (R06513, EC 4.2.1.46). Catalysed by dTDP-glucose 4,6-dehydratase: rfbB (PCC79_14205).
3. dTDP-4-oxo-6-deoxy-D-glucose <=> dTDP-4-dehydro-beta-L-rhamnose (R06514, EC 5.1.3.13). Catalysed by dTDP-4-dehydrorhamnose 3,5-epimerase: rfbC (PCC79_09415).
4. dTDP-4-dehydro-beta-L-rhamnose => dTDP-L-rhamnose. Reaction R02777.

GDP-Man biosynthesis, Fru-6P => GDP-Man (module M01000, complete in this genome)
1. D-Fructose 6-phosphate <=> D-Mannose 6-phosphate. D-Mannose 6-phosphate <=> D-Fructose 6-phosphate (R00772, EC 5.3.1.8). Catalysed by mannose-6-phosphate isomerase: manA (PCC79_02770).
2. D-Mannose 6-phosphate <=> D-Mannose 1-phosphate (R01818, EC 5.4.2.8). Catalysed by phosphomannomutase: PCC79_11765.
3. D-Mannose 1-phosphate => GDP-mannose. Reaction R00885.

Further reactions
  D-Glucose 1-phosphate => CDP-glucose. CTP + D-Glucose 1-phosphate <=> Diphosphate + CDP-glucose (R00956, EC 2.7.7.33). Catalysed by glucose-1-phosphate cytidylyltransferase: rfbF (PCC79_09405).
  alpha-D-Glucose 6-phosphate => D-Glucose 1-phosphate. D-Glucose 1-phosphate <=> alpha-D-Glucose 6-phosphate (R00959, EC 5.4.2.2). Catalysed by phosphoglucomutase: pgm (PCC79_09470).
  alpha-D-Galactose => alpha-D-Galactose 1-phosphate. ATP + alpha-D-Galactose <=> ADP + alpha-D-Galactose 1-phosphate (R01092, EC 2.7.1.6). Catalysed by galactokinase: galK (PCC79_09655).
  UDP-alpha-D-galactose <=> UDP-alpha-D-galactofuranose (R00505, EC 5.4.99.9). Catalysed by UDP-galactopyranose mutase: glf (PCC79_05380).
  alpha-D-Glucose 6-phosphate <=> D-Fructose 6-phosphate (R13199, EC 5.3.1.9). Catalysed by glucose-6-phosphate isomerase: pgi (PCC79_14335).
  UDP-L-arabinose <=> UDP-L-arabinofuranose (R09009, EC 5.4.99.9). Catalysed by UDP-galactopyranose mutase: glf.

Modules complete in this genome
  UDP-Glc biosynthesis, Glc => UDP-Glc (M00549)
  dTDP-L-Rha biosynthesis, Glc-1P => dTDP-L-Rha (M00793)
  UDP-GlcNAc biosynthesis, prokaryotes, Fru-6P => UDP-GlcNAc (M00909)
  UDP-MurNAc biosynthesis, Fru-6P => UDP-MurNAc (M00995)
  UDP-Galf biosynthesis, UDP-Glc => UDP-Galf (M01004)
  GDP-Man biosynthesis, Fru-6P => GDP-Man (M01000)
